Path2Models BMID000000140695: Pentose phosphate pathway
Organism: Erysipelothrix rhusiopathiae (strain Fujisawa)
21 reactions and 17 genes.
The model assigns no subsystems; reactions are grouped by the KEGG pathway of their KEGG reaction, so a group may be only a fragment of its pathway. Arrows are two-way because the pipeline did not curate directions.

1. D-fructose-1,6-bisphosphate D-glyceraldehyde-3-phosphate-lyase (glycerone-phosphate-forming) (MNXR2184_i), EC 4.1.2.13
   D-fructofuranose 1,6-bisphosphate(4-) <=> D-glyceraldehyde 3-phosphate + glycerone phosphate  (intracellular)
   Genes: fba [ERH_1632]

2. 2-dehydro-3-deoxy-D-gluconate-6-phosphate D-glyceraldehyde-3-phosphate-lyase (MNXR1488_i), EC 4.1.2.-, 4.1.2.14
   pyruvate + D-glyceraldehyde 3-phosphate <=> 2-dehydro-3-deoxy-6-phosphonato-D-gluconate(3-)  (intracellular)
   Genes: ERH_RS06325 [ERH_1223]

3. ATP:2-dehydro-3-deoxy-D-gluconate 6-phosphotransferase (MNXR1485_i), EC 2.7.1.45
   H(+) + 2-dehydro-3-deoxy-6-phosphonato-D-gluconate(3-) + ADP <=> ATP + 2-dehydro-3-deoxy-D-gluconate  (intracellular)
   Genes: ERH_RS06330 [ERH_1224]

4. 2-deoxy-D-ribose-5-phosphate acetaldehyde-lyase (D-glyceraldehyde-3-phosphate-forming) (MNXR1794_i), EC 4.1.2.4
   D-glyceraldehyde 3-phosphate + acetaldehyde <=> 2-deoxy-D-ribofuranose 5-phosphate(2-)  (intracellular)
   Genes: deoC [ERH_0988]

5. R02750 (MNXR34453_i), EC 2.7.1.15
   H(+) + 2-deoxy-D-ribofuranose 5-phosphate(2-) + ADP <=> ATP + Deoxyribose  (intracellular)
   Genes: ERH_RS07575 [ERH_1481]

6. 2-deoxy-D-ribose 1-phosphate 1,5-phosphomutase (MNXR4396_i), EC 5.4.2.7
   2-deoxy-alpha-D-ribose 1-phosphate(2-) <=> 2-deoxy-D-ribofuranose 5-phosphate(2-)  (intracellular)
   Genes: ERH_RS04460 [ERH_0881]

7. Sedoheptulose-7-phosphate:D-glyceraldehyde-3-phosphate glycolaldehyde transferase (MNXR56324_i), EC 2.2.1.1
   sedoheptulose 7-phosphate(2-) + D-glyceraldehyde 3-phosphate <=> D-xylulose 5-phosphate(2-) + D-ribose 5-phosphate  (intracellular)
   Genes: tkt [ERH_1578]

8. ATP:D-ribose-5-phosphate diphosphotransferase (MNXR55861_i), EC 2.7.6.1
   H(+) + AMP + 5-phosphoribosyl diphosphate <=> ATP + D-ribose 5-phosphate  (intracellular)
   Genes: ERH_RS08495 [ERH_1657]

9. D-Ribose 1,5-phosphomutase (MNXR55844_i), EC 5.4.2.2, 5.4.2.7
   alpha-D-ribose 1-phosphate(2-) <=> D-ribose 5-phosphate  (intracellular)
   Genes: ERH_RS04460 [ERH_0881] or ERH_RS08110 [ERH_1579]

10. ATP:D-ribose 5-phosphotransferase (MNXR57089_i), EC 2.7.1.15
   H(+) + ADP + D-ribose 5-phosphate <=> ATP + beta-D-ribose  (intracellular)
   Genes: ERH_RS07575 [ERH_1481]

11. D-ribose-5-phosphate aldose-ketose-isomerase (MNXR55894_i), EC 5.3.1.20, 5.3.1.6
   D-ribulose 5-phosphate(2-) <=> D-ribose 5-phosphate  (intracellular)
   Genes: rpiB [ERH_1609]

12. D-Ribulose-5-phosphate 3-epimerase (MNXR4653_i), EC 5.1.3.1
   D-xylulose 5-phosphate(2-) <=> D-ribulose 5-phosphate(2-)  (intracellular)
   Genes: rpe [ERH_1027]

13. 6-phospho-D-gluconate:NADP+ 2-oxidoreductase (decarboxylating) (MNXR2793_i), EC 1.1.1.-, 1.1.1.44
   CO(2) + D-ribulose 5-phosphate(2-) + NADPH <=> 6-phosphonatooxy-D-gluconate + NADP(+)  (intracellular)
   Genes: gnd [ERH_0456]

14. 6-Phospho-D-glucono-1,5-lactone lactonohydrolase (MNXR4190_i), EC 3.1.1.31
   H2O + 6-O-phosphono-D-glucono-1,5-lactone <=> H(+) + 6-phosphonatooxy-D-gluconate  (intracellular)
   Genes: ERH_RS02060 [ERH_0398]

15. D-glucose-6-phosphate:NADP+ 1-oxidoreductase (MNXR2456_i), EC 1.1.1.49
   H(+) + 6-O-phosphono-D-glucono-1,5-lactone + NADPH <=> NADP(+) + beta-D-glucose 6-phosphate(2-)  (intracellular)
   Genes: zwf [ERH_0455]

16. alpha-D-Glucose 6-phosphate ketol-isomerase (MNXR6501_i), EC 5.1.3.15, 5.3.1.9
   alpha-D-glucose 6-phosphate(2-) <=> beta-D-glucose 6-phosphate(2-)  (intracellular)
   Genes: ERH_RS00525 [ERH_0099]

17. D-Fructose 6-phosphate:D-glyceraldehyde-3-phosphate glycolaldehyde transferase (MNXR35646_i), EC 2.2.1.1
   D-xylulose 5-phosphate(2-) + D-erythrose 4-phosphate(2-) <=> D-glyceraldehyde 3-phosphate + beta-D-fructofuranose 6-phosphate(2-)  (intracellular)
   Genes: tkt [ERH_1578]

18. ATP:D-fructose-6-phosphate 1-phosphotransferase (MNXR39694_i), EC 2.7.1.11
   H(+) + D-fructofuranose 1,6-bisphosphate(4-) + ADP <=> ATP + beta-D-fructofuranose 6-phosphate(2-)  (intracellular)
   Genes: pfkA [ERH_1011] or ERH_RS05310 [ERH_1051]

19. alpha-D-Glucose 6-phosphate ketol-isomerase (MNXR35757_i), EC 5.3.1.9
   beta-D-fructofuranose 6-phosphate(2-) <=> alpha-D-glucose 6-phosphate(2-)  (intracellular)
   Genes: ERH_RS00525 [ERH_0099]

20. D-Fructose-1,6-bisphosphate 1-phosphohydrolase (MNXR39683_i), EC 3.1.3.11
   H2O + D-fructofuranose 1,6-bisphosphate(4-) <=> beta-D-fructofuranose 6-phosphate(2-) + phosphate  (intracellular)
   Genes: pfkA [ERH_1011] or ERH_RS05310 [ERH_1051]

21. ADP:D-fructose-6-phosphate 1-phosphotransferase (MNXR39702_i), EC 2.7.1.146
   H(+) + AMP + D-fructofuranose 1,6-bisphosphate(4-) <=> ADP + beta-D-fructofuranose 6-phosphate(2-)  (intracellular)
   Genes: pfkA [ERH_1011] or ERH_RS05310 [ERH_1051]

Genes: fba, pfkA, ERH_RS05310, ERH_RS00525, ERH_RS06325, ERH_RS07575, ERH_RS04460, deoC, ERH_RS08495, ERH_RS08110, tkt, rpiB, rpe, gnd, ERH_RS02060, zwf, ERH_RS06330